filtered-Reactions.tbl (DriesClose/Validation-PaRMMoSaHN): L-arabinose degradation I
Organism: an organism or community that the file does not name
4 reactions and 3 genes.

- L-Arabinose <=> L-Ribulose in the cytosol. L-Arabinose aldose-ketose-isomerase (EC 5.3.1.4), encoded by NOEMGP_07855. KEGG R01761; MetaNetX MNXR107160.
- beta-L-Arabinose <=> L-Ribulose in the cytosol. L-Arabinose aldose-ketose-isomerase (EC 5.3.1.4), encoded by NOEMGP_07855.
- alpha-L-Arabinose <=> L-Ribulose in the cytosol. L-Arabinose aldose-ketose-isomerase (EC 5.3.1.4), encoded by NOEMGP_07855.
- L-ribulose-5-phosphate <=> D-Xylulose5-phosphate in the cytosol. L-ribulose-5-phosphate 4-epimerase (EC 5.1.3.4), encoded by NOEMGP_07845 or NOEMGP_09515. KEGG R05850; MetaNetX MNXR103434.